ABC transporters - Aeromonas sp. CU5
KEGG pathway aem02010
Organism: Aeromonas sp. CU5 (Prokaryotes > Bacteria > other Gammaproteobacteria > Aeromonas)
The steps and any description are KEGG's general ones. This genome's genes are matched to them by orthology.
Class: Environmental Information Processing > Membrane transport

The ATP-binding cassette (ABC) transporters form one of the largest known protein families, and are widespread in bacteria, archaea, and eukaryotes. They couple ATP hydrolysis to active transport of a wide variety of substrates such as ions, sugars, lipids, sterols, peptides, proteins, and drugs. The structure of a prokaryotic ABC transporter usually consists of three components; typically two integral membrane proteins each having six transmembrane segments, two peripheral proteins that bind and hydrolyze ATP, and a periplasmic (or lipoprotein) substrate-binding protein. Many of the genes for the three components form operons as in fact observed in many bacterial and archaeal genomes. On the other hand, in a typical eukaryotic ABC transporter, the membrane spanning protein and the ATP-binding protein are fused, forming a multi-domain protein with the membrane-spanning domain (MSD) and the nucleotide-binding domain (NBD).

Interactions and regulation (reference wiring, genes placed by orthology):
* Key: -> activation, -| inhibition, => induced expression, =| repressed expression, --- binding, -+- dissociation, ..> indirect effect, -/- lost interaction, ... state change.
* Sulfate/Thiosulfate is linked to the complex of CK911_19485 [cysA] + cysW + cysT (relation type not given)
* Orthophosphate is linked to the complex of CK911_04135 [pstB] + pstA + CK911_04125 [pstC] + CK911_11385 [pstS] (relation type not given)
* Tungstate is linked to the complex of CK911_10970 [tupC] + CK911_10965 [tupB] + CK911_10960 [tupA] (relation type not given)
* L-Arginine is linked to the complex of CK911_19810 [artP] + CK911_19820 [artQ] + artM + CK911_19815 [artI] (relation type not given)
* Spermidine/Putrescine is linked to CK911_17715 [potD] (relation type not given)
* Thiamine is linked to the complex of thiQ + thiP + CK911_20440 [thiB] (relation type not given)
* Fe3+ is linked to the complex of CK911_19795 [afuC] + CK911_19790 [afuB] + CK911_19785 [afuA] (relation type not given)
* Molybdate is linked to the complex of modC + modB + modA (relation type not given)
* Putrescine is linked to the complex of CK911_18000 [potI] + CK911_17990 [potG] + CK911_17980 [potF]/CK911_17985 [potF]/CK911_19195 [potF] + CK911_17995 [potH] (relation type not given)
* L-Arginine/L-Ornithine is linked to the complex of CK911_04865 [aotP] + CK911_04875 [aotQ] + CK911_04880 [aotM] + CK911_04870 [aotJ] (relation type not given)
* S-Methyl-L-cysteine is linked to the complex of CK911_17285 [yxeO] + CK911_17290 [yxeN] + CK911_17295 [yxeM] (relation type not given)
* Maltose/Maltodextrin is linked to the complex of CK911_04805 [malK] + CK911_04800 [malG] + CK911_04795 [malF] + CK911_04790 [malE] (relation type not given)
* Betaine/Choline/L-Proline is linked to the complex of CK911_12685 [proV] + CK911_12680 [proW] + CK911_12675 [proX] (relation type not given)
* Galactose oligosaccharide/Cyclomaltodextrin/Maltodextrin is linked to CK911_04805 [malK] (relation type not given)
* L-Valine/L-Leucine/L-Isoleucine is linked to the complex of livF + livG + livM + CK911_16905 [livH] + CK911_16900 [livK] (relation type not given)
* Melibiose/Raffinose/Isomaltotriose is linked to CK911_14415 [msmE] (relation type not given)
* Mannitol/D-Sorbitol is linked to CK911_04805 [malK] (relation type not given)
* D-Methionine is linked to the complex of metN + CK911_20720 [metI] + metQ/CK911_04770 [metQ] (relation type not given)
* Oligopeptide is linked to the complex of CK911_03790 [oppF] + oppD + CK911_03780 [oppC] + CK911_03775 [oppB] + CK911_03770 [oppA] group (CK911_03770 [oppA], CK911_03980 [oppA], CK911_08175 [oppA], CK911_13740 [oppA]) (relation type not given)
* alpha,alpha-Trehalose/Maltose is linked to CK911_04805 [malK] (relation type not given)
* Phospholipid is linked to the complex of CK911_18820 [mlaF] + CK911_18815 [mlaE] + CK911_18805 [mlaC] + mlaD + CK911_18800 [mlaB] (relation type not given)
* D-Glucose/D-Mannose is linked to CK911_16790 [gtsA] (relation type not given)
* Adenosine/Inosine/Uridine is linked to the complex of CK911_17780 [bmpA] + CK911_17795 [nupC] + CK911_17785 [nupA] + CK911_17790 [nupB] (relation type not given)
* Methyl beta-D-galactoside is linked to the complex of CK911_17900 [mglA] + CK911_17905 [mglC] + CK911_17895 [mglB] (relation type not given)
* AI-2/D-Ribose/D-Xylose is linked to the complex of CK911_06965 [rbsA] + CK911_06970 [rbsC] + CK911_06975 [rbsB] (relation type not given)

Genes:
* CK911_19465: sulfate transporter subunit [K23163]
* cysT (CK911_19475): sulfate ABC transporter permease subunit CysT [K02046]
* cysW (CK911_19480): sulfate ABC transporter permease subunit CysW [K02047]
* CK911_19485: sulfate ABC transporter ATP-binding protein [K02045; EC 7.3.2.3]
* CK911_10960: tungsten ABC transporter substrate-binding protein [K05772]
* CK911_10965: ABC transporter permease [K05773]
* CK911_10970: ABC transporter ATP-binding protein [K06857; EC 7.3.2.6]
* modA (CK911_02820): molybdate ABC transporter substrate-binding protein [K02020]
* modB (CK911_02825): molybdate ABC transporter permease subunit [K02018]
* modC (CK911_02830): molybdenum ABC transporter ATP-binding protein [K02017; EC 7.3.2.5]
* CK911_19785: iron ABC transporter substrate-binding protein [K02012]
* CK911_19790: iron ABC transporter permease [K02011]
* CK911_19795: ABC transporter [K02010; EC 7.2.2.7]
* CK911_20440: thiamine ABC transporter substrate binding subunit [K02064]
* thiP (CK911_20435): thiamine/thiamine pyrophosphate ABC transporter, permease protein [K02063]
* thiQ (CK911_20430): thiamine ABC transporter ATP-binding protein [K02062; EC 7.6.2.15]
* CK911_17715: spermidine/putrescine ABC transporter substrate-binding protein [K11069]
* CK911_17980: polyamine ABC transporter substrate-binding protein [K11073]
* CK911_17985: spermidine/putrescine ABC transporter substrate-binding protein PotF [K11073]
* CK911_19195: ABC transporter substrate-binding protein [K11073]
* CK911_18000: putrescine ABC transporter permease PotI [K11074]
* CK911_17995: putrescine ABC transporter permease PotH [K11075]
* CK911_17990: polyamine ABC transporter ATP-binding protein [K11076; EC 7.6.2.16]
* CK911_12675: proline/glycine betaine ABC transporter substrate-binding protein ProX [K02002]
* CK911_12680: proline/glycine betaine ABC transporter permease ProW [K02001]
* CK911_12685: proline/glycine betaine ABC transporter ATP-binding protein ProV [K02000; EC 7.6.2.9]
* CK911_04790: maltose/maltodextrin ABC transporter substrate-binding protein MalE [K10108]
* CK911_04795: maltose ABC transporter permease MalF [K10109]
* CK911_04800: maltose ABC transporter permease MalG [K10110]
* CK911_04805: ABC transporter [K10111; EC 7.5.2.-]
* CK911_14415: sugar ABC transporter substrate-binding protein [K10117]
* CK911_18805: phospholipid-binding protein MlaC [K07323]
* mlaD (CK911_18810): outer membrane lipid asymmetry maintenance protein MlaD [K02067]
* CK911_18815: ABC transporter permease [K02066]
* CK911_18800: anti-anti-sigma factor [K07122]
* CK911_18820: phospholipid ABC transporter ATP-binding protein MlaF [K02065]
* CK911_17780: BMP family ABC transporter substrate-binding protein [K07335]
* CK911_17790: sugar ABC transporter permease [K23535]
* CK911_17795: sugar ABC transporter permease [K23536]
* CK911_17785: heme ABC transporter ATP-binding protein [K23537]
* CK911_16790: carbohydrate ABC transporter substrate-binding protein [K17315]
* CK911_06975: ribose ABC transporter substrate-binding protein RbsB [K10439]
* CK911_06970: ribose ABC transporter permease [K10440]
* CK911_06965: ribose ABC transporter ATP-binding protein RbsA [K10441; EC 7.5.2.7]
* CK911_06960: D-ribose pyranase [K06726; EC 5.4.99.62]
* CK911_17895: galactose/glucose ABC transporter substrate-binding protein MglB [K10540]
* CK911_17905: galactose/methyl galactoside ABC transporter permease MglC [K10541]
* CK911_17900: galactose/methyl galactoside ABC transporter ATP-binding protein MglA [K10542; EC 7.5.2.11]
* CK911_11385: phosphate-binding protein [K02040]
* CK911_04125: phosphate ABC transporter permease [K02037]
* pstA (CK911_04130): phosphate ABC transporter, permease protein PstA [K02038]
* CK911_04135: phosphate ABC transporter ATP-binding protein [K02036; EC 7.3.2.1]
* CK911_19815: arginine ABC transporter substrate-binding protein [K09997]
* artM (CK911_19825): arginine transporter permease subunit ArtM [K09998]
* CK911_19820: ABC transporter [K09999]
* CK911_19810: arginine ABC transporter ATP-binding protein ArtP [K10000; EC 7.4.2.1]
* CK911_17295: amino acid ABC transporter substrate-binding protein [K16961]
* CK911_17290: ABC transporter permease [K16962]
* CK911_17285: amino acid ABC transporter ATP-binding protein [K16963]
* CK911_04870: ABC transporter substrate-binding protein [K10022]
* CK911_04880: amino acid ABC transporter permease [K10023]
* CK911_04875: ABC transporter [K10024]
* CK911_04865: histidine/lysine/arginine/ornithine ABC transporter ATP-binding protein [K10025; EC 7.4.2.1]
* CK911_16900: leucine ABC transporter subunit substrate-binding protein LivK [K01999]
* CK911_16905: high-affinity branched-chain amino acid ABC transporter permease LivH [K01997]
* livM (CK911_16910): high-affinity branched-chain amino acid ABC transporter permease LivM [K01998]
* livG (CK911_16915): high-affinity branched-chain amino acid ABC transporter ATP-binding protein LivG [K01995]
* livF (CK911_16920): ABC transporter ATP-binding protein [K01996]
* CK911_04770: hypothetical protein [K02073]
* metQ (CK911_20715): MetQ/NlpA family lipoprotein [K02073]
* CK911_20720: ABC transporter permease [K02072]
* metN (CK911_20725): D-methionine ABC transporter, ATP-binding protein [K02071]
* CK911_03770: oligopeptide ABC transporter substrate-binding protein OppA [K15580]
* CK911_03980: peptide ABC transporter substrate-binding protein [K15580]
* CK911_08175: oligopeptide ABC transporter substrate-binding protein OppA [K15580]
* CK911_13740: oligopeptide ABC transporter substrate-binding protein OppA [K15580]
* CK911_03775: oligopeptide ABC transporter permease OppB [K15581]
* CK911_03780: oligopeptide ABC transporter permease OppC [K15582]
* oppD (CK911_03785): oligopeptide ABC transporter ATP-binding protein OppD [K15583]
* CK911_03790: oligopeptide ABC transporter ATP-binding protein OppF [K10823]
* CK911_05100: peptide ABC transporter substrate-binding protein SapA [K19226]
* CK911_05095: peptide ABC transporter permease [K19227]
* CK911_05090: peptide ABC transporter permease [K19228]
* CK911_05085: peptide ABC transporter ATP-binding protein [K19229]
* CK911_05080: ABC transporter ATP-binding protein [K19230]
* CK911_00530: ABC transporter substrate-binding protein [K13893]
